A KEGG organism pathway
Organism: Shewanella sp. LZH-2 (Prokaryotes > Bacteria > other Gammaproteobacteria > Shewanella)
The steps and any description are KEGG's general ones. This genome's genes are matched to them by orthology.
Only part of this genome's gene assignments is listed here.

Reaction sequence 1 (genes listed for only part of it)
1) D-Erythrose 4-phosphate <=> 4-Phospho-D-erythronate. D-Erythrose 4-phosphate + NAD+ + H2O <=> 4-Phospho-D-erythronate + NADH + H+ (R01825, EC 1.2.1.72). Catalysed by D-erythrose 4-phosphate dehydrogenase: epd (JM642_16375).
2) 4-Phospho-D-erythronate <=> 2-Oxo-3-hydroxy-4-phosphobutanoate. Reaction R04210.
3) 2-Oxo-3-hydroxy-4-phosphobutanoate <=> O-Phospho-4-hydroxy-L-threonine. O-Phospho-4-hydroxy-L-threonine + 2-Oxoglutarate <=> 2-Oxo-3-hydroxy-4-phosphobutanoate + L-Glutamate (R05085, EC 2.6.1.52). Catalysed by phosphoserine aminotransferase: serC (JM642_10435).
4) O-Phospho-4-hydroxy-L-threonine => 2-Amino-3-oxo-4-phosphonooxybutyrate. O-Phospho-4-hydroxy-L-threonine + NAD+ <=> 2-Amino-3-oxo-4-phosphonooxybutyrate + NADH + H+ (R05681, EC 1.1.1.262). Catalysed by 4-hydroxythreonine-4-phosphate dehydrogenase: pdxA (JM642_04915).
5) 2-Amino-3-oxo-4-phosphonooxybutyrate => 3-Amino-2-oxopropyl phosphate. 2-Amino-3-oxo-4-phosphonooxybutyrate <=> 3-Amino-2-oxopropyl phosphate + CO2 (R07406, EC 1.1.1.262). Catalysed by 4-hydroxythreonine-4-phosphate dehydrogenase: pdxA.
6) 3-Amino-2-oxopropyl phosphate => Pyridoxine phosphate. 3-Amino-2-oxopropyl phosphate + 1-Deoxy-D-xylulose 5-phosphate <=> Pyridoxine phosphate + Orthophosphate + 2 H2O (R05838, EC 2.6.99.2). Catalysed by pyridoxine 5-phosphate synthase: pdxJ (JM642_14550).
7) Pyridoxine phosphate => Pyridoxal phosphate. Pyridoxine phosphate + Oxygen <=> Hydrogen peroxide + Pyridoxal phosphate (R00278, EC 1.4.3.5). Catalysed by pyridoxamine 5'-phosphate oxidase: pdxH (JM642_07805).

Further reactions
O-Phospho-4-hydroxy-L-threonine => 4-Hydroxy-L-threonine. O-Phospho-4-hydroxy-L-threonine + H2O <=> 4-Hydroxy-L-threonine + Orthophosphate (R05086, EC 4.2.3.1). Catalysed by threonine synthase: thrC (JM642_05830).
Pyridoxine <=> Pyridoxal. Pyridoxine + Oxygen <=> Pyridoxal + Hydrogen peroxide (R01711, EC 1.4.3.5). Catalysed by pyridoxamine 5'-phosphate oxidase: pdxH.
Pyridoxamine phosphate => Pyridoxal phosphate. Pyridoxamine phosphate + H2O + Oxygen <=> Pyridoxal phosphate + Ammonia + Hydrogen peroxide (R00277, EC 1.4.3.5). Catalysed by pyridoxamine 5'-phosphate oxidase: pdxH.
Pyridoxamine <=> Pyridoxal. Pyridoxamine + H2O + Oxygen <=> Pyridoxal + Ammonia + Hydrogen peroxide (R01710, EC 1.4.3.5). Catalysed by pyridoxamine 5'-phosphate oxidase: pdxH.

Name of this pathway: Vitamin B6 metabolism - Shewanella sp. LZH-2
KEGG pathway shel00750
Class: Metabolism > Metabolism of cofactors and vitamins

Modules complete in this genome
Pyridoxal phosphate biosynthesis, erythrose-4P => pyridoxal-P (M00124)
